One subsystem of L_lactis_NZ9000 (DriesClose/Validation-PaRMMoSaHN), a genome-scale metabolic model of an organism or community that the file does not name: 18 reactions and 1 gene.

- H2O + O2 + Tryptamine -> NH3 + H2O2 + Indoleacetaldehyde in the cytosol. Tryptamine:oxygen oxidoreductase(deaminating)(flavin-containing) (EC 1.4.3.4, 1.4.3.9), encoded by KDHFCO_01795.
- H2O + O2 + Tyramine -> NH3 + H2O2 + 4-Hydroxyphenylacetaldehyde in the cytosol. Tyramine:oxygen oxidoreductase(deaminating)(flavin-containing) (EC 1.4.3.4, 1.4.3.9), encoded by KDHFCO_01795.
- H2O + O2 + Aminoacetone -> NH3 + H2O2 + 2-Oxopropanal in the cytosol. Aminoacetone:oxygen oxidoreductase(deaminating)(flavin-containing) (EC 1.4.3.4, 1.4.3.9), encoded by KDHFCO_01795.
- H2O + O2 + Arterenol -> NH3 + H2O2 + 3,4-Dihydroxymandelaldehyde in the cytosol. 4-[(1R)-2-Amino-1-hydroxyethyl]-1,2-benzenediol:oxygen oxidoreductase(deaminating)(flavin-containing) (EC 1.4.3.4, 1.4.3.9), encoded by KDHFCO_01795.
- H2O + O2 + Phenethylamine -> NH3 + H2O2 + alpha-Tolualdehyde in the cytosol. Phenethylamine:oxygen oxidoreductase (deaminating) (EC 1.4.3.4, 1.4.3.9), encoded by KDHFCO_01795.
- H2O + O2 + Serotonin -> NH3 + H2O2 + 5-Hydroxyindoleacetaldehyde in the cytosol. 5-Hydroxytryptamine:oxygen oxidoreductase(deaminating)(flavin-containing) (EC 1.4.3.4, 1.4.3.9), encoded by KDHFCO_01795.
- H2O + O2 + L-Adrenaline -> H2O2 + Methanamine + 3,4-Dihydroxymandelaldehyde in the cytosol. 4-[(1R)-1-Hydroxy-2-(methylamino)ethyl]-1,2-benzenediol:oxygen oxidoreductase(deaminating)(flavin-containing) (EC 1.4.3.4, 1.4.3.9), encoded by KDHFCO_01795.
- H2O + O2 + N-Acetylputrescine -> NH3 + H2O2 + N4-Acetylaminobutanal in the cytosol. N-Acetylputrescine:oxygen oxidoreductase(deaminating)(flavin-containing) (EC 1.4.3.4, 1.4.3.9), encoded by KDHFCO_01795.
- H2O + O2 + Dopamine -> NH3 + H2O2 + Protocatechuatealdehyde in the cytosol. 4-(2-Aminoethyl)-1,2-benzenediol:oxygen oxidoreductase(deaminating)(flavin-containing) (EC 1.4.3.4, 1.4.3.9), encoded by KDHFCO_01795.
- H2O + O2 + 3-Methylhistamine -> NH3 + H2O2 + Methylimidazoleacetaldehyde in the cytosol. N-Methylhistamine:oxygen oxidoreductase (deaminating) (copper-containing) (EC 1.4.3.4, 1.4.3.9), encoded by KDHFCO_01795.
- H2O + O2 + 3-Methoxytyramine -> NH3 + H2O2 + 3-Methoxy-4-hydroxyphenylacetaldehyde in the cytosol. 3-Methoxytyramine:oxygen oxidoreductase (deaminating) (copper-containing) (EC 1.4.3.4, 1.4.3.9), encoded by KDHFCO_01795.
- H2O + O2 + L-Normetanephrine -> NH3 + H2O2 + 3-Methoxy-4-hydroxyphenylglycolaldehyde in the cytosol. L-Normetanephrine:oxygen oxidoreductase (deaminating) (copper-containing) (EC 1.4.3.4, 1.4.3.9), encoded by KDHFCO_01795.
- H2O + O2 + L-Metanephrine -> H2O2 + Methanamine + 3-Methoxy-4-hydroxyphenylglycolaldehyde in the cytosol. L-Metanephrine:oxygen oxidoreductase (deaminating) (flavin-containing) (EC 1.4.3.4, 1.4.3.9), encoded by KDHFCO_01795.
- O2 + 3-Hydroxykynurenamine -> NH3 + H2O2 + Quinoline-4,8-diol in the cytosol. 3-Hydroxykynurenamine:oxygen oxidoreductase(deaminating)(flavin-containing) (EC 1.4.3.4, 1.4.3.9), encoded by KDHFCO_01795.
- O2 + 5-Hydroxykynurenamine -> NH3 + H2O2 + Quinoline-4,6-diol in the cytosol. 5-Hydroxykynurenamine:oxygen oxidoreductase(deaminating)(flavin-containing) (EC 1.4.3.4, 1.4.3.9), encoded by KDHFCO_01795.
- H2O + O2 + Didemethylcitalopram -> NH3 + H2O2 + Citalopram aldehyde in the cytosol. didemethylcitalopram:oxygen oxidoreductase(deaminating)(flavin-containing) (EC 1.4.3.4, 1.4.3.9), encoded by KDHFCO_01795.
- H2O + O2 + Citalopram -> H2O2 + Citalopram aldehyde + (CH3)2NH in the cytosol. Citalopram:oxygen oxidoreductase(deaminating)(flavin-containing) (EC 1.4.3.4, 1.4.3.9), encoded by KDHFCO_01795.
- H2O + O2 + Demethylcitalopram -> H2O2 + Methanamine + Citalopram aldehyde in the cytosol. Demethylcitalopram:oxygen oxidoreductase(deaminating)(flavin-containing) (EC 1.4.3.4, 1.4.3.9), encoded by KDHFCO_01795.

Subsystem: phenylethylamine degradation I